Pantothenate and CoA biosynthesis in an organism or community that the file does not name
Subsystem of bin49.mdl (vicru93/Community-scale-metabolic-modelling-in-AD), a genome-scale metabolic model of an organism or community that the file does not name. It holds 4 reactions and 2 genes.
The model file names no subsystems; reactions are grouped by the subsystem or pathway that their identifiers have in BiGG, VMH, KEGG or MetaCyc, so a group may be only a fragment of its pathway.

1. CoA:apo-[acyl-carrier-protein] pantetheinephosphotransferase, EC 2.7.8.-, 2.7.8.7
   CoA + apo-ACP ⇌ Adenosine 3-5-bisphosphate + ACP  (cytosol)
   Genes: bin49.fa_assembly.RAST.CDS.298_mRNA and bin49.fa_assembly.RAST.CDS.298
   Rhea 12071; KEGG R01625; MetaNetX MNXR95403, MNXR107095

2. pyruvate:pyruvate acetaldehydetransferase (decarboxylating), EC 2.2.1.6
   2 Pyruvate + H+ → ALCTT + CO2  (cytosol)
   Rhea 20504, 25250; KEGG R00006; MetaNetX MNXR106335

3. 2,3-Dihydroxy-3-methylbutanoate:NADP+ oxidoreductase (isomerizing), EC 1.1.1.86
   NADPH + H+ + ALCTT → NADP + 2,3-Dihydroxy-isovalerate  (cytosol)
   KEGG R03051; MetaNetX MNXR107913

4. 2,3-Dihydroxy-3-methylbutanoate hydro-lyase, EC 4.2.1.9
   2,3-Dihydroxy-isovalerate → 3-Methyl-2-oxobutanoate + H2O  (cytosol)
   Rhea 24810, 20939; KEGG R01209; MetaNetX MNXR106867

Genes: bin49.fa_assembly.RAST.CDS.298_mRNA, bin49.fa_assembly.RAST.CDS.298